W290_S156.asm1 (Gibbons-Lab/2023_cdiff_venturelli): Pyrimidine catabolism
Organism: an organism or community that the file does not name
3 reactions and 3 genes.
The model file names no subsystems; reactions are grouped by the subsystem or pathway that their identifiers have in BiGG, VMH, KEGG or MetaCyc, so a group may be only a fragment of its pathway.

- 5,6-Dihydrothymine + H2O => 3-Ureidoisobutyrate + H+ in the cytosol. Dihydropyrimidinase (dihydrothymine) (EC 3.5.2.2), encoded by W290_S156_k141_118_2 or W290_S156_k141_150_6. Rhea 37335, 37336; MetaNetX MNXR97433.
- 3-Ureidoisobutyrate + H2O + 2 H+ => D-3-Amino-isobutanoate + CO2 + Ammonium in the cytosol. Beta-ureidopropionase (D-3-amino-isobutanoate forming), encoded by W290_S156_k141_103_110. MetaNetX MNXR96346.
- 5,6-Dihydrothymine + NADP+ <=> H+ + NADPH + Thymine in the cytosol. Dihydrothymin dehydrogenase (NADP) (EC 1.3.1.2), no gene assigned. MetaNetX MNXR97815.

Genes: W290_S156_k141_103_110, W290_S156_k141_118_2, W290_S156_k141_150_6